Cardiolipin Biosynthesis CL(i-12:0/i-13:0/14:0/i-17:0) (SMP0380545)

Organism: Homo sapiens
Category: Metabolite Pathway / Metabolic

Reactions among these elements
1. Dihydroxyacetone phosphate + NADH => Glycerol 3-phosphate + NAD; catalysed by Glycerol-3-phosphate dehydrogenase [NAD(+)], cytoplasmic (GPD1)
2. Isododecanoyl-CoA + Glycerol 3-phosphate => Coenzyme A + LysoPA(i-12:0/0:0); catalysed by Glycerol-3-phosphate acyltransferase (GPAM)
3. LysoPA(i-12:0/0:0) + Isotridecanoyl-CoA => PA(i-12:0/i-13:0) + Coenzyme A; catalysed by 1-Acyl-sn-glycerol-3-phosphate acyltransferase epsilon (AGPAT5)
4. Cytidine triphosphate + PA(i-12:0/i-13:0) => Pyrophosphate + CDP-DG(i-12:0/i-13:0); catalysed by Phosphatidate cytidylyltransferase 2 (CDS2)
5. CDP-DG(i-12:0/i-13:0) + Glycerol 3-phosphate => PGP(i-12:0/i-13:0) + Cytidine monophosphate; catalysed by CDP-diacylglycerol--glycerol-3-phosphate 3-phosphatidyltransferase, mitochondrial (PGS1)

Proteins
Glycerol-3-phosphate dehydrogenase [NAD(+)], cytoplasmic (GPD1, P21695); 1-Acyl-sn-glycerol-3-phosphate acyltransferase epsilon (AGPAT5, Q9NUQ2); Phosphatidate cytidylyltransferase 2 (CDS2, O95674); CDP-diacylglycerol--glycerol-3-phosphate 3-phosphatidyltransferase, mitochondrial (PGS1, Q32NB8); Phosphatidylglycerophosphatase and protein-tyrosine phosphatase 1 (PTPMT1, Q8WUK0); Cardiolipin synthase (CRLS1, Q9UJA2); Glycerol-3-phosphate acyltransferase

Genes in the diagram
GPAM

Metabolites
CDP-DG(i-12:0/i-13:0); Coenzyme A; Cytidine monophosphate; Cytidine triphosphate; Dihydroxyacetone phosphate; Glycerol 3-phosphate; Hydrogen Ion; Isododecanoyl-CoA; Isotridecanoyl-CoA; LysoPA(i-12:0/0:0); NAD; NADH; PA(i-12:0/i-13:0); PG(16:0/16:0); PGP(i-12:0/i-13:0); Phosphate; Pyrophosphate; Water

Description
Cardiolipin (CL) is an important component of the inner mitochondrial membrane where it constitutes about 20% of the total lipid composition. It is essential for the optimal function of numerous enzymes that are involved in mitochondrial energy metabolism (Wikipedia). Cardiolipin biosynthesis occurs mainly in the mitochondria, but there also exists an alternative synthesis route for CDP-diacylglycerol that takes place in the endoplasmic reticulum. This second route may supplement this pathway. All membrane-localized enzymes are coloured dark green in the image. First, dihydroxyacetone phosphate (or glycerone phosphate) from glycolysis is used by the cytosolic enzyme glycerol-3-phosphate dehydrogenase [NAD(+)] to synthesize sn-glycerol 3-phosphate. Second, the mitochondrial outer membrane enzyme glycerol-3-phosphate acyltransferase esterifies an acyl-group to the sn-1 position of sn-glycerol 3-phosphate to form 1-acyl-sn-glycerol 3-phosphate (lysophosphatidic acid or LPA). Third, the enzyme 1-acyl-sn-glycerol-3-phosphate acyltransferase converts LPA into phosphatidic acid (PA or 1,2-diacyl-sn-glycerol 3-phosphate) by esterifying an acyl-group to the sn-2 position of the glycerol backbone. PA is then transferred to the inner mitochondrial membrane to continue cardiolipin synthesis. Fourth, magnesium-dependent phosphatidate cytidylyltransferase catalyzes the conversion of PA into CDP-diacylglycerol. Fifth, CDP-diacylglycerol--glycerol-3-phosphate 3-phosphatidyltransferase synthesizes phosphatidylglycerophosphate (PGP). Sixth, phosphatidylglycerophosphatase and protein-tyrosine phosphatase dephosphorylates PGP to form phosphatidylglycerol (PG). Last, cardiolipin synthase catalyzes the synthesis of cardiolipin by transferring a phosphatidyl group from a second CDP-diacylglycerol to PG. It requires a divalent metal cation cofactor.

References
PMID 16678169, PMID 21173190, PMID 22409430, PMID 16460752, PMID 24549054, PMID 7772607, PMID 14702039, PMID 17974005